Path2Models BMID000000141767: Benzoate degradation
Organism: Thermosipho melanesiensis (strain BI429 / DSM 12029)
4 reactions and 3 genes.
The model assigns no subsystems; reactions are grouped by the KEGG pathway of their KEGG reaction, so a group may be only a fragment of its pathway. Arrows are two-way because the pipeline did not curate directions.

- CoA + acetoacetyl-CoA(4-) ⇌ 2 acetyl-CoA(4-) in the intracellular. Acetyl-CoA:acetyl-CoA C-acetyltransferase (EC 2.3.1.16, 2.3.1.9), encoded by Tmel_1134.
- H(+) + NADH(2-) + acetyl-CoA(4-) ⇌ CoA + acetaldehyde + NAD(+) in the intracellular. acetaldehyde:NAD+ oxidoreductase (CoA-acetylating) (EC 1.2.1.10), encoded by MetaCyc_GHM1_1892_MONOMER.
- H(+) + trans-glutaconyl-CoA ⇌ CO(2) + crotonoyl-CoA(4-) in the intracellular. Glutaconyl-1-CoA carboxy-lyase (EC 1.3.8.6, 4.1.1.70), encoded by MetaCyc_GHM1_1961_MONOMER.
- H2O + crotonoyl-CoA(4-) ⇌ (S)-3-hydroxybutanoyl-CoA(4-) in the intracellular. (S)-3-Hydroxybutanoyl-CoA hydro-lyase (EC 4.2.1.-, 4.2.1.116, 4.2.1.17, 4.2.1.55), no gene assigned.